Tyrosine metabolism in Escherichia coli KTE166
Subsystem of AGORA2 Escherichia coli KTE166, a genome-scale metabolic model of Escherichia coli KTE166, version 2.01. It holds 20 reactions and 30 genes.

reaction | equation | compartment | EC | gene rule | PMID
3, 4-Dihydroxyphenylethyleneglycol:NAD+ Oxidoreductase | 3,4-Dihydroxymandelaldehyde + H+ + NADH <=> 3,4-Dihydroxyphenylethyleneglycol + NAD+ | cytosol | 1.1.1.1 | WKI_RS15920 or WKI_RS04125 or WP_000737352.1 or WKI_RS14630 or WP_000855625.1 or WKI_RS20395 or WKI_RS00710 | -
3-Hydroxyphenylacetate,NADH:oxygen oxidoreductase (3-hydroxylating) | 3-Hydroxyphenylacetate + H+ + NADH + O2 => (3,4-dihydroxyphenyl)acetate + H2O + NAD+ | cytosol | 1.14.13.3 | WKI_RS22085 | -
3,4-dihydroxyphenylacetate 2,3-dioxygenase | (3,4-dihydroxyphenyl)acetate + O2 => 5-Carboxymethyl-2-hydroxymuconate semialdehyde + H+ | cytosol | 1.13.11.15 | (WP_000516990.1 or WKI_RS22055) or (WP_000516990.1 or WKI_RS22055) | -
4 carboxy 2 hydroxymuconate 6 semialdehyde dehydrogenase | 5-Carboxymethyl-2-hydroxymuconate semialdehyde + H2O + NAD+ => 5-Carboxymethyl-2-hydroxymuconate + 2 H+ + NADH | cytosol | 1.1.1.312 | WKI_RS22050 or WP_000757515.1 | -
5 carboxymethyl 2 hydroxymuconate delta isomerase | 5-Carboxymethyl-2-hydroxymuconate <=> 5-Carboxy-2-oxohept-3-enedioate | cytosol | 5.3.3.10 | WKI_RS22060 | -
5 carboxy 2 oxohept 3 enedioate decarboxylation | 5-Carboxy-2-oxohept-3-enedioate + H+ => 2-Hydroxyhepta-2-4-dienedioate + CO2 | cytosol | 4.1.1.68 | WKI_RS22045 | -
2-hydroxyhepta-2,4-diene-1,7-dioate isomerase | 2-Hydroxyhepta-2-4-dienedioate <=> 2-Oxohept-3-ene-1,7-dioate | cytosol | 4.1.1.68 | WP_000679064.1 or WKI_RS22045 | -
2-oxo-hept-3-ene-1,7-dioate hydratase | 2-Oxohept-3-ene-1,7-dioate + H2O => 2,4-Dihydroxyhept-2-enedioate | cytosol | 4.2.1.- | WKI_RS22065 or WP_000459750.1 | -
2,4-dihydroxyhept-2-ene-1,7-dioic acid aldolase | 2,4-Dihydroxyhept-2-enedioate => Pyruvate + Succinic semialdehyde | cytosol | 4.1.2.52 | WP_000431701.1 or WKI_RS22070 | -
Arogenate dehydrogenase (NAD+) | L-Arogenate + NAD+ <=> CO2 + NADH + L-tyrosine | cytosol | 1.3.1.43 | 1169397.3.2792_10_23.peg | -
2-iminoacetate synthase | S-Adenosyl-L-methionine + NADPH + L-tyrosine <=> 5-Deoxyadenosine + H+ + Iminoglycine + L-methionine + NADP+ + p-Cresol | cytosol | - | 1169397.3.4259.peg | -
Tyrosine Transaminase | 2-Oxoglutarate + L-tyrosine <=> 3-(4-hydroxyphenyl)pyruvate + L-glutamate | cytosol | 2.6.1.1, 2.6.1.5, 2.6.1.57, 2.6.1.9 | 1169397.3.1067_21.peg or 1169397.3.2265_20.peg or 1169397.3.4339_16.peg | -
4-Hydroxyphenylpyruvate:Oxygen Oxidoreductase | 3-(4-hydroxyphenyl)pyruvate + O2 => CO2 + homogentisate | cytosol | 1.13.11.27 | WKI_RS01020 or WKI_RS01020 | -
4-Hydroxyphenylpyruvate:oxygen oxidoreductase (decarboxylating) | 2 3-(4-hydroxyphenyl)pyruvate + O2 => 2 4-hydroxyphenylacetate + 2 CO2 | cytosol | - | WP_000815362.1 | -
4-hydroxyphenylacetate,nadh[c]:oxygen oxidoreductase (3-hydroxylating) | 4-hydroxyphenylacetate + H+ + NADH + O2 => (3,4-dihydroxyphenyl)acetate + H2O + NAD+ | cytosol | 1.14.13.3 | WKI_RS22085 | -
3-Maleylpyruvate cis-trans-isomerase | Maleylpyruvate <=> 3-Fumarylpyruvate | cytosol | - | WP_000861334.1 | -
prephenate dehydrogenase | NAD+ + Prephenate => 3-(4-hydroxyphenyl)pyruvate + CO2 + NADH | cytosol | 1.3.1.12 | 1169397.3.2792_10_23.peg | -
PrephenateNADP+ oxidoreductase(decarboxylating) | NADP+ + Prephenate => 3-(4-hydroxyphenyl)pyruvate + CO2 + NADPH | cytosol | 1.3.1.13 | WKI_RS09145 | -
ATP:[protein]-L-tyrosine O-phosphotransferase (receptor-type) | ATP + H+ + Protein tyrosine <=> Protein Tyrosine Phosphate + ADP | cytosol | - | WP_001222713.1 | -
Tyramine:Oxygen Oxidoreductase (Deaminating) (Flavin-Containing) (Cytosol) | H2O + O2 + Tyramine => (4-hydroxyphenyl)acetaldehyde + Hydrogen peroxide + Ammonium | cytosol | 1.4.3.21, 1.4.3.4, 1.4.9.2, 1.4.99.4 | WKI_RS15040 | -